Phenylpropanoid biosynthesis in Zea mays (part 11 of 12)
Subsystem of v1 (niazchebuet/mazie_CH), a genome-scale metabolic model of Zea mays. It holds 126 reactions and 106 genes.
The model file names no subsystems; reactions are grouped by the subsystem or pathway that their identifiers have in BiGG, VMH, KEGG or MetaCyc, so a group may be only a fragment of its pathway.

reaction | equation | compartment | EC | gene rule | PMID
R03919[p]: Donor hydrogen-peroxide oxidoreductase | Sinapyl Alcohol -> Syringyl Lignin |  Bundle sheath plastid | - | LOC100283382 or LOC100280824 or LOC100283382 or LOC100125639 or LOC100283382 or LOC100284887 or LOC100283382 or LOC103633187 or LOC100283382 or LOC103639570 or LOC100283382 or LOC100282124 or LOC100283382 or LOC100191217 or LOC100283382 or LOC100192761 or LOC100283382 or LOC103647239 or LOC100283382 or GRMZM2G115209 or LOC100283382 or AC205413.4_FG001 or LOC100283382 or AC230013.2_FG002 or LOC100283382 or LOC103635254 or LOC100283382 or LOC100192603 or LOC100283382 or LOC100279575 or LOC100283382 or LOC103638909 or LOC100283382 or LOC107548102 or LOC100283382 or LOC100191905 or LOC100283382 or LOC103635713 or LOC100283382 or LOC100282284 or LOC100283382 or LOC100382459 or LOC100283382 or LOC103633271 or LOC100283382 or LOC100273221 or LOC100283382 or LOC100285899 or LOC100283382 or LOC100281950 or LOC100283382 or LOC103628960 or LOC100283382 or AC197758.3_FG004 or LOC100283382 or AC211164.5_FG004 or LOC100283382 or LOC100216632 or LOC100283382 or LOC100272764 or LOC100283382 or LOC100384634 or LOC100283382 or LOC103642084 or LOC100283382 or LOC100280551 or LOC100280824 or LOC100125639 or LOC100280824 or LOC100284887 or LOC100280824 or LOC103633187 or LOC100280824 or LOC103639570 or LOC100280824 or LOC100282124 or LOC100280824 or LOC100191217 or LOC100280824 or LOC100192761 or LOC100280824 or LOC103647239 or LOC100280824 or GRMZM2G115209 or LOC100280824 or AC205413.4_FG001 or LOC100280824 or AC230013.2_FG002 or LOC100280824 or LOC103635254 or LOC100280824 or LOC100192603 or LOC100280824 or LOC100279575 or LOC100280824 or LOC103638909 or LOC100280824 or LOC107548102 or LOC100280824 or LOC100191905 or LOC100280824 or LOC103635713 or LOC100280824 or LOC100282284 or LOC100280824 or LOC100382459 or LOC100280824 or LOC103633271 or LOC100280824 or LOC100273221 or LOC100280824 or LOC100285899 or LOC100280824 or LOC100281950 or LOC100280824 or LOC103628960 or LOC100280824 or AC197758.3_FG004 or LOC100280824 or AC211164.5_FG004 or LOC100280824 or LOC100216632 or LOC100280824 or LOC100272764 or LOC100280824 or LOC100384634 or LOC100280824 or LOC103642084 or LOC100280824 or LOC100280551 or LOC100125639 or LOC100284887 or LOC100125639 or LOC103633187 or LOC100125639 or LOC103639570 or LOC100125639 or LOC100282124 or LOC100125639 or LOC100191217 or LOC100125639 or LOC100192761 or LOC100125639 or LOC103647239 or LOC100125639 or GRMZM2G115209 or LOC100125639 or AC205413.4_FG001 or LOC100125639 or AC230013.2_FG002 or LOC100125639 or LOC103635254 or LOC100125639 or LOC100192603 or LOC100125639 or LOC100279575 or LOC100125639 or LOC103638909 or LOC100125639 or LOC107548102 or LOC100125639 or LOC100191905 or LOC100125639 or LOC103635713 or LOC100125639 or LOC100282284 or LOC100125639 or LOC100382459 or LOC100125639 or LOC103633271 or LOC100125639 or LOC100273221 or LOC100125639 or LOC100285899 or LOC100125639 or LOC100281950 or LOC100125639 or LOC103628960 or LOC100125639 or AC197758.3_FG004 or LOC100125639 or AC211164.5_FG004 or LOC100125639 or LOC100216632 or LOC100125639 or LOC100272764 or LOC100125639 or LOC100384634 or LOC100125639 or LOC103642084 or LOC100125639 or LOC100280551 or LOC100284887 or LOC103633187 or LOC100284887 or LOC103639570 or LOC100284887 or LOC100282124 or LOC100284887 or LOC100191217 or LOC100284887 or LOC100192761 or LOC100284887 or LOC103647239 or LOC100284887 or GRMZM2G115209 or LOC100284887 or AC205413.4_FG001 or LOC100284887 or AC230013.2_FG002 or LOC100284887 or LOC103635254 or LOC100284887 or LOC100192603 or LOC100284887 or LOC100279575 or LOC100284887 or LOC103638909 or LOC100284887 or LOC107548102 or LOC100284887 or LOC100191905 or LOC100284887 or LOC103635713 or LOC100284887 or LOC100282284 or LOC100284887 or LOC100382459 or LOC100284887 or LOC103633271 or LOC100284887 or LOC100273221 or LOC100284887 or LOC100285899 or LOC100284887 or LOC100281950 or LOC100284887 or LOC103628960 or LOC100284887 or AC197758.3_FG004 or LOC100284887 or AC211164.5_FG004 or LOC100284887 or LOC100216632 or LOC100284887 or LOC100272764 or LOC100284887 or LOC100384634 or LOC100284887 or LOC103642084 or LOC100284887 or LOC100280551 or LOC103633187 or LOC103639570 or LOC103633187 or LOC100282124 or LOC103633187 or LOC100191217 or LOC103633187 or LOC100192761 or LOC103633187 or LOC103647239 or LOC103633187 or GRMZM2G115209 or LOC103633187 or AC205413.4_FG001 or LOC103633187 or AC230013.2_FG002 or LOC103633187 or LOC103635254 or LOC103633187 or LOC100192603 or LOC103633187 or LOC100279575 or LOC103633187 or LOC103638909 or LOC103633187 or LOC107548102 or LOC103633187 or LOC100191905 or LOC103633187 or LOC103635713 or LOC103633187 or LOC100282284 or LOC103633187 or LOC100382459 or LOC103633187 or LOC103633271 or LOC103633187 or LOC100273221 or LOC103633187 or LOC100285899 or LOC103633187 or LOC100281950 or LOC103633187 or LOC103628960 or LOC103633187 or AC197758.3_FG004 or LOC103633187 or AC211164.5_FG004 or LOC103633187 or LOC100216632 or LOC103633187 or LOC100272764 or LOC103633187 or LOC100384634 or LOC103633187 or LOC103642084 or LOC103633187 or LOC100280551 or LOC103639570 or LOC100282124 or LOC103639570 or LOC100191217 or LOC103639570 or LOC100192761 or LOC103639570 or LOC103647239 or LOC103639570 or GRMZM2G115209 or LOC103639570 or AC205413.4_FG001 or LOC103639570 or AC230013.2_FG002 or LOC103639570 or LOC103635254 or LOC103639570 or LOC100192603 or LOC103639570 or LOC100279575 or LOC103639570 or LOC103638909 or LOC103639570 or LOC107548102 or LOC103639570 or LOC100191905 or LOC103639570 or LOC103635713 or LOC103639570 or LOC100282284 or LOC103639570 or LOC100382459 or LOC103639570 or LOC103633271 or LOC103639570 or LOC100273221 or LOC103639570 or LOC100285899 or LOC103639570 or LOC100281950 or LOC103639570 or LOC103628960 or LOC103639570 or AC197758.3_FG004 or LOC103639570 or AC211164.5_FG004 or LOC103639570 or LOC100216632 or LOC103639570 or LOC100272764 or LOC103639570 or LOC100384634 or LOC103639570 or LOC103642084 or LOC103639570 or LOC100280551 or LOC100282124 or LOC100191217 or LOC100282124 or LOC100192761 or LOC100282124 or LOC103647239 or LOC100282124 or GRMZM2G115209 or LOC100282124 or AC205413.4_FG001 or LOC100282124 or AC230013.2_FG002 or LOC100282124 or LOC103635254 or LOC100282124 or LOC100192603 or LOC100282124 or LOC100279575 or LOC100282124 or LOC103638909 or LOC100282124 or LOC107548102 or LOC100282124 or LOC100191905 or LOC100282124 or LOC103635713 or LOC100282124 or LOC100282284 or LOC100282124 or LOC100382459 or LOC100282124 or LOC103633271 or LOC100282124 or LOC100273221 or LOC100282124 or LOC100285899 or LOC100282124 or LOC100281950 or LOC100282124 or LOC103628960 or LOC100282124 or AC197758.3_FG004 or LOC100282124 or AC211164.5_FG004 or LOC100282124 or LOC100216632 or LOC100282124 or LOC100272764 or LOC100282124 or LOC100384634 or LOC100282124 or LOC103642084 or LOC100282124 or LOC100280551 or LOC100191217 or LOC100192761 or LOC100191217 or LOC103647239 or LOC100191217 or GRMZM2G115209 or LOC100191217 or AC205413.4_FG001 or LOC100191217 or AC230013.2_FG002 or LOC100191217 or LOC103635254 or LOC100191217 or LOC100192603 or LOC100191217 or LOC100279575 or LOC100191217 or LOC103638909 or LOC100191217 or LOC107548102 or LOC100191217 or LOC100191905 or LOC100191217 or LOC103635713 or LOC100191217 or LOC100282284 or LOC100191217 or LOC100382459 or LOC100191217 or LOC103633271 or LOC100191217 or LOC100273221 or LOC100191217 or LOC100285899 or LOC100191217 or LOC100281950 or LOC100191217 or LOC103628960 or LOC100191217 or AC197758.3_FG004 or LOC100191217 or AC211164.5_FG004 or LOC100191217 or LOC100216632 or LOC100191217 or LOC100272764 or LOC100191217 or LOC100384634 or LOC100191217 or LOC103642084 or LOC100191217 or LOC100280551 or LOC100192761 or LOC103647239 or LOC100192761 or GRMZM2G115209 or LOC100192761 or AC205413.4_FG001 or LOC100192761 or AC230013.2_FG002 or LOC100192761 or LOC103635254 or LOC100192761 or LOC100192603 or LOC100192761 or LOC100279575 or LOC100192761 or LOC103638909 or LOC100192761 or LOC107548102 or LOC100192761 or LOC100191905 or LOC100192761 or LOC103635713 or LOC100192761 or LOC100282284 or LOC100192761 or LOC100382459 or LOC100192761 or LOC103633271 or LOC100192761 or LOC100273221 or LOC100192761 or LOC100285899 or LOC100192761 or LOC100281950 or LOC100192761 or LOC103628960 or LOC100192761 or AC197758.3_FG004 or LOC100192761 or AC211164.5_FG004 or LOC100192761 or LOC100216632 or LOC100192761 or LOC100272764 or LOC100192761 or LOC100384634 or LOC100192761 or LOC103642084 or LOC100192761 or LOC100280551 or LOC103647239 or GRMZM2G115209 or LOC103647239 or AC205413.4_FG001 or LOC103647239 or AC230013.2_FG002 or LOC103647239 or LOC103635254 or LOC103647239 or LOC100192603 or LOC103647239 or LOC100279575 or LOC103647239 or LOC103638909 or LOC103647239 or LOC107548102 or LOC103647239 or LOC100191905 or LOC103647239 or LOC103635713 or LOC103647239 or LOC100282284 or LOC103647239 or LOC100382459 or LOC103647239 or LOC103633271 or LOC103647239 or LOC100273221 or LOC103647239 or LOC100285899 or LOC103647239 or LOC100281950 or LOC103647239 or LOC103628960 or LOC103647239 or AC197758.3_FG004 or LOC103647239 or AC211164.5_FG004 or LOC103647239 or LOC100216632 or LOC103647239 or LOC100272764 or LOC103647239 or LOC100384634 or LOC103647239 or LOC103642084 or LOC103647239 or LOC100280551 or GRMZM2G115209 or AC205413.4_FG001 or GRMZM2G115209 or AC230013.2_FG002 or GRMZM2G115209 or LOC103635254 or GRMZM2G115209 or LOC100192603 or GRMZM2G115209 or LOC100279575 or GRMZM2G115209 or LOC103638909 or GRMZM2G115209 or LOC107548102 or GRMZM2G115209 or LOC100191905 or GRMZM2G115209 or LOC103635713 or GRMZM2G115209 or LOC100282284 or GRMZM2G115209 or LOC100382459 or GRMZM2G115209 or LOC103633271 or GRMZM2G115209 or LOC100273221 or GRMZM2G115209 or LOC100285899 or GRMZM2G115209 or LOC100281950 or GRMZM2G115209 or LOC103628960 or GRMZM2G115209 or AC197758.3_FG004 or GRMZM2G115209 or AC211164.5_FG004 or GRMZM2G115209 or LOC100216632 or GRMZM2G115209 or LOC100272764 or GRMZM2G115209 or LOC100384634 or GRMZM2G115209 or LOC103642084 or GRMZM2G115209 or LOC100280551 or AC205413.4_FG001 or AC230013.2_FG002 or AC205413.4_FG001 or LOC103635254 or AC205413.4_FG001 or LOC100192603 or AC205413.4_FG001 or LOC100279575 or AC205413.4_FG001 or LOC103638909 or AC205413.4_FG001 or LOC107548102 or AC205413.4_FG001 or LOC100191905 or AC205413.4_FG001 or LOC103635713 or AC205413.4_FG001 or LOC100282284 or AC205413.4_FG001 or LOC100382459 or AC205413.4_FG001 or LOC103633271 or AC205413.4_FG001 or LOC100273221 or AC205413.4_FG001 or LOC100285899 or AC205413.4_FG001 or LOC100281950 or AC205413.4_FG001 or LOC103628960 or AC205413.4_FG001 or AC197758.3_FG004 or AC205413.4_FG001 or AC211164.5_FG004 or AC205413.4_FG001 or LOC100216632 or AC205413.4_FG001 or LOC100272764 or AC205413.4_FG001 or LOC100384634 or AC205413.4_FG001 or LOC103642084 or AC205413.4_FG001 or LOC100280551 or AC230013.2_FG002 or LOC103635254 or AC230013.2_FG002 or LOC100192603 or AC230013.2_FG002 or LOC100279575 or AC230013.2_FG002 or LOC103638909 or AC230013.2_FG002 or LOC107548102 or AC230013.2_FG002 or LOC100191905 or AC230013.2_FG002 or LOC103635713 or AC230013.2_FG002 or LOC100282284 or AC230013.2_FG002 or LOC100382459 or AC230013.2_FG002 or LOC103633271 or AC230013.2_FG002 or LOC100273221 or AC230013.2_FG002 or LOC100285899 or AC230013.2_FG002 or LOC100281950 or AC230013.2_FG002 or LOC103628960 or AC230013.2_FG002 or AC197758.3_FG004 or AC230013.2_FG002 or AC211164.5_FG004 or AC230013.2_FG002 or LOC100216632 or AC230013.2_FG002 or LOC100272764 or AC230013.2_FG002 or LOC100384634 or AC230013.2_FG002 or LOC103642084 or AC230013.2_FG002 or LOC100280551 or LOC103635254 or LOC100192603 or LOC103635254 or LOC100279575 or LOC103635254 or LOC103638909 or LOC103635254 or LOC107548102 or LOC103635254 or LOC100191905 or LOC103635254 or LOC103635713 or LOC103635254 or LOC100282284 or LOC103635254 or LOC100382459 or LOC103635254 or LOC103633271 or LOC103635254 or LOC100273221 or LOC103635254 or LOC100285899 or LOC103635254 or LOC100281950 or LOC103635254 or LOC103628960 or LOC103635254 or AC197758.3_FG004 or LOC103635254 or AC211164.5_FG004 or LOC103635254 or LOC100216632 or LOC103635254 or LOC100272764 or LOC103635254 or LOC100384634 or LOC103635254 or LOC103642084 or LOC103635254 or LOC100280551 or LOC100192603 or LOC100279575 or LOC100192603 or LOC103638909 or LOC100192603 or LOC107548102 or LOC100192603 or LOC100191905 or LOC100192603 or LOC103635713 or LOC100192603 or LOC100282284 or LOC100192603 or LOC100382459 or LOC100192603 or LOC103633271 or LOC100192603 or LOC100273221 or LOC100192603 or LOC100285899 or LOC100192603 or LOC100281950 or LOC100192603 or LOC103628960 or LOC100192603 or AC197758.3_FG004 or LOC100192603 or AC211164.5_FG004 or LOC100192603 or LOC100216632 or LOC100192603 or LOC100272764 or LOC100192603 or LOC100384634 or LOC100192603 or LOC103642084 or LOC100192603 or LOC100280551 or LOC100279575 or LOC103638909 or LOC100279575 or LOC107548102 or LOC100279575 or LOC100191905 or LOC100279575 or LOC103635713 or LOC100279575 or LOC100282284 or LOC100279575 or LOC100382459 or LOC100279575 or LOC103633271 or LOC100279575 or LOC100273221 or LOC100279575 or LOC100285899 or LOC100279575 or LOC100281950 or LOC100279575 or LOC103628960 or LOC100279575 or AC197758.3_FG004 or LOC100279575 or AC211164.5_FG004 or LOC100279575 or LOC100216632 or LOC100279575 or LOC100272764 or LOC100279575 or LOC100384634 or LOC100279575 or LOC103642084 or LOC100279575 or LOC100280551 or LOC103638909 or LOC107548102 or LOC103638909 or LOC100191905 or LOC103638909 or LOC103635713 or LOC103638909 or LOC100282284 or LOC103638909 or LOC100382459 or LOC103638909 or LOC103633271 or LOC103638909 or LOC100273221 or LOC103638909 or LOC100285899 or LOC103638909 or LOC100281950 or LOC103638909 or LOC103628960 or LOC103638909 or AC197758.3_FG004 or LOC103638909 or AC211164.5_FG004 or LOC103638909 or LOC100216632 or LOC103638909 or LOC100272764 or LOC103638909 or LOC100384634 or LOC103638909 or LOC103642084 or LOC103638909 or LOC100280551 or LOC107548102 or LOC100191905 or LOC107548102 or LOC103635713 or LOC107548102 or LOC100282284 or LOC107548102 or LOC100382459 or LOC107548102 or LOC103633271 or LOC107548102 or LOC100273221 or LOC107548102 or LOC100285899 or LOC107548102 or LOC100281950 or LOC107548102 or LOC103628960 or LOC107548102 or AC197758.3_FG004 or LOC107548102 or AC211164.5_FG004 or LOC107548102 or LOC100216632 or LOC107548102 or LOC100272764 or LOC107548102 or LOC100384634 or LOC107548102 or LOC103642084 or LOC107548102 or LOC100280551 or LOC100191905 or LOC103635713 or LOC100191905 or LOC100282284 or LOC100191905 or LOC100382459 or LOC100191905 or LOC103633271 or LOC100191905 or LOC100273221 or LOC100191905 or LOC100285899 or LOC100191905 or LOC100281950 or LOC100191905 or LOC103628960 or LOC100191905 or AC197758.3_FG004 or LOC100191905 or AC211164.5_FG004 or LOC100191905 or LOC100216632 or LOC100191905 or LOC100272764 or LOC100191905 or LOC100384634 or LOC100191905 or LOC103642084 or LOC100191905 or LOC100280551 or LOC103635713 or LOC100282284 or LOC103635713 or LOC100382459 or LOC103635713 or LOC103633271 or LOC103635713 or LOC100273221 or LOC103635713 or LOC100285899 or LOC103635713 or LOC100281950 or LOC103635713 or LOC103628960 or LOC103635713 or AC197758.3_FG004 or LOC103635713 or AC211164.5_FG004 or LOC103635713 or LOC100216632 or LOC103635713 or LOC100272764 or LOC103635713 or LOC100384634 or LOC103635713 or LOC103642084 or LOC103635713 or LOC100280551 or LOC100282284 or LOC100382459 or LOC100282284 or LOC103633271 or LOC100282284 or LOC100273221 or LOC100282284 or LOC100285899 or LOC100282284 or LOC100281950 or LOC100282284 or LOC103628960 or LOC100282284 or AC197758.3_FG004 or LOC100282284 or AC211164.5_FG004 or LOC100282284 or LOC100216632 or LOC100282284 or LOC100272764 or LOC100282284 or LOC100384634 or LOC100282284 or LOC103642084 or LOC100282284 or LOC100280551 or LOC100382459 or LOC103633271 or LOC100382459 or LOC100273221 or LOC100382459 or LOC100285899 or LOC100382459 or LOC100281950 or LOC100382459 or LOC103628960 or LOC100382459 or AC197758.3_FG004 or LOC100382459 or AC211164.5_FG004 or LOC100382459 or LOC100216632 or LOC100382459 or LOC100272764 or LOC100382459 or LOC100384634 or LOC100382459 or LOC103642084 or LOC100382459 or LOC100280551 or LOC103633271 or LOC100273221 or LOC103633271 or LOC100285899 or LOC103633271 or LOC100281950 or LOC103633271 or LOC103628960 or LOC103633271 or AC197758.3_FG004 or LOC103633271 or AC211164.5_FG004 or LOC103633271 or LOC100216632 or LOC103633271 or LOC100272764 or LOC103633271 or LOC100384634 or LOC103633271 or LOC103642084 or LOC103633271 or LOC100280551 or LOC100273221 or LOC100285899 or LOC100273221 or LOC100281950 or LOC100273221 or LOC103628960 or LOC100273221 or AC197758.3_FG004 or LOC100273221 or AC211164.5_FG004 or LOC100273221 or LOC100216632 or LOC100273221 or LOC100272764 or LOC100273221 or LOC100384634 or LOC100273221 or LOC103642084 or LOC100273221 or LOC100280551 or LOC100285899 or LOC100281950 or LOC100285899 or LOC103628960 or LOC100285899 or AC197758.3_FG004 or LOC100285899 or AC211164.5_FG004 or LOC100285899 or LOC100216632 or LOC100285899 or LOC100272764 or LOC100285899 or LOC100384634 or LOC100285899 or LOC103642084 or LOC100285899 or LOC100280551 or LOC100281950 or LOC103628960 or LOC100281950 or AC197758.3_FG004 or LOC100281950 or AC211164.5_FG004 or LOC100281950 or LOC100216632 or LOC100281950 or LOC100272764 or LOC100281950 or LOC100384634 or LOC100281950 or LOC103642084 or LOC100281950 or LOC100280551 or LOC103628960 or AC197758.3_FG004 or LOC103628960 or AC211164.5_FG004 or LOC103628960 or LOC100216632 or LOC103628960 or LOC100272764 or LOC103628960 or LOC100384634 or LOC103628960 or LOC103642084 or LOC103628960 or LOC100280551 or AC197758.3_FG004 or AC211164.5_FG004 or AC197758.3_FG004 or LOC100216632 or AC197758.3_FG004 or LOC100272764 or AC197758.3_FG004 or LOC100384634 or AC197758.3_FG004 or LOC103642084 or AC197758.3_FG004 or LOC100280551 or AC211164.5_FG004 or LOC100216632 or AC211164.5_FG004 or LOC100272764 or AC211164.5_FG004 or LOC100384634 or AC211164.5_FG004 or LOC103642084 or AC211164.5_FG004 or LOC100280551 or LOC100216632 or LOC100272764 or LOC100216632 or LOC100384634 or LOC100216632 or LOC103642084 or LOC100216632 or LOC100280551 or LOC100272764 or LOC100384634 or LOC100272764 or LOC103642084 or LOC100272764 or LOC100280551 or LOC100384634 or LOC103642084 or LOC100384634 or LOC100280551 or LOC103642084 or LOC100280551 | -
R06573[x]: rxn04427 | H+ + Oxygen + NADPH + Coniferyl Alcohol -> NADP + H2O + 5-Hydroxyconiferyl Alcohol |  Bundle Sheath Peroxisome | - | - | -
R06577[x]: S-adenosyl-L-methionine:3,4-dihydroxy-trans-cinnamate | S-Adenosyl-L-Methionine + 5-Hydroxyconiferyl Alcohol -> Adenosyl-Homo-Cys + Sinapyl Alcohol |  Bundle Sheath Peroxisome | - | - | -
R03919[x]: Donor hydrogen-peroxide oxidoreductase | Sinapyl Alcohol -> Syringyl Lignin |  Bundle Sheath Peroxisome | - | LOC100283382 or LOC100280824 or LOC100283382 or LOC100125639 or LOC100283382 or LOC100284887 or LOC100283382 or LOC103633187 or LOC100283382 or LOC103639570 or LOC100283382 or LOC100282124 or LOC100283382 or LOC100191217 or LOC100283382 or LOC100192761 or LOC100283382 or LOC103647239 or LOC100283382 or GRMZM2G115209 or LOC100283382 or AC205413.4_FG001 or LOC100283382 or AC230013.2_FG002 or LOC100283382 or LOC103635254 or LOC100283382 or LOC100192603 or LOC100283382 or LOC100279575 or LOC100283382 or LOC103638909 or LOC100283382 or LOC107548102 or LOC100283382 or LOC100191905 or LOC100283382 or LOC103635713 or LOC100283382 or LOC100282284 or LOC100283382 or LOC100382459 or LOC100283382 or LOC103633271 or LOC100283382 or LOC100273221 or LOC100283382 or LOC100285899 or LOC100283382 or LOC100281950 or LOC100283382 or LOC103628960 or LOC100283382 or AC197758.3_FG004 or LOC100283382 or AC211164.5_FG004 or LOC100283382 or LOC100216632 or LOC100283382 or LOC100272764 or LOC100283382 or LOC100384634 or LOC100283382 or LOC103642084 or LOC100283382 or LOC100280551 or LOC100280824 or LOC100125639 or LOC100280824 or LOC100284887 or LOC100280824 or LOC103633187 or LOC100280824 or LOC103639570 or LOC100280824 or LOC100282124 or LOC100280824 or LOC100191217 or LOC100280824 or LOC100192761 or LOC100280824 or LOC103647239 or LOC100280824 or GRMZM2G115209 or LOC100280824 or AC205413.4_FG001 or LOC100280824 or AC230013.2_FG002 or LOC100280824 or LOC103635254 or LOC100280824 or LOC100192603 or LOC100280824 or LOC100279575 or LOC100280824 or LOC103638909 or LOC100280824 or LOC107548102 or LOC100280824 or LOC100191905 or LOC100280824 or LOC103635713 or LOC100280824 or LOC100282284 or LOC100280824 or LOC100382459 or LOC100280824 or LOC103633271 or LOC100280824 or LOC100273221 or LOC100280824 or LOC100285899 or LOC100280824 or LOC100281950 or LOC100280824 or LOC103628960 or LOC100280824 or AC197758.3_FG004 or LOC100280824 or AC211164.5_FG004 or LOC100280824 or LOC100216632 or LOC100280824 or LOC100272764 or LOC100280824 or LOC100384634 or LOC100280824 or LOC103642084 or LOC100280824 or LOC100280551 or LOC100125639 or LOC100284887 or LOC100125639 or LOC103633187 or LOC100125639 or LOC103639570 or LOC100125639 or LOC100282124 or LOC100125639 or LOC100191217 or LOC100125639 or LOC100192761 or LOC100125639 or LOC103647239 or LOC100125639 or GRMZM2G115209 or LOC100125639 or AC205413.4_FG001 or LOC100125639 or AC230013.2_FG002 or LOC100125639 or LOC103635254 or LOC100125639 or LOC100192603 or LOC100125639 or LOC100279575 or LOC100125639 or LOC103638909 or LOC100125639 or LOC107548102 or LOC100125639 or LOC100191905 or LOC100125639 or LOC103635713 or LOC100125639 or LOC100282284 or LOC100125639 or LOC100382459 or LOC100125639 or LOC103633271 or LOC100125639 or LOC100273221 or LOC100125639 or LOC100285899 or LOC100125639 or LOC100281950 or LOC100125639 or LOC103628960 or LOC100125639 or AC197758.3_FG004 or LOC100125639 or AC211164.5_FG004 or LOC100125639 or LOC100216632 or LOC100125639 or LOC100272764 or LOC100125639 or LOC100384634 or LOC100125639 or LOC103642084 or LOC100125639 or LOC100280551 or LOC100284887 or LOC103633187 or LOC100284887 or LOC103639570 or LOC100284887 or LOC100282124 or LOC100284887 or LOC100191217 or LOC100284887 or LOC100192761 or LOC100284887 or LOC103647239 or LOC100284887 or GRMZM2G115209 or LOC100284887 or AC205413.4_FG001 or LOC100284887 or AC230013.2_FG002 or LOC100284887 or LOC103635254 or LOC100284887 or LOC100192603 or LOC100284887 or LOC100279575 or LOC100284887 or LOC103638909 or LOC100284887 or LOC107548102 or LOC100284887 or LOC100191905 or LOC100284887 or LOC103635713 or LOC100284887 or LOC100282284 or LOC100284887 or LOC100382459 or LOC100284887 or LOC103633271 or LOC100284887 or LOC100273221 or LOC100284887 or LOC100285899 or LOC100284887 or LOC100281950 or LOC100284887 or LOC103628960 or LOC100284887 or AC197758.3_FG004 or LOC100284887 or AC211164.5_FG004 or LOC100284887 or LOC100216632 or LOC100284887 or LOC100272764 or LOC100284887 or LOC100384634 or LOC100284887 or LOC103642084 or LOC100284887 or LOC100280551 or LOC103633187 or LOC103639570 or LOC103633187 or LOC100282124 or LOC103633187 or LOC100191217 or LOC103633187 or LOC100192761 or LOC103633187 or LOC103647239 or LOC103633187 or GRMZM2G115209 or LOC103633187 or AC205413.4_FG001 or LOC103633187 or AC230013.2_FG002 or LOC103633187 or LOC103635254 or LOC103633187 or LOC100192603 or LOC103633187 or LOC100279575 or LOC103633187 or LOC103638909 or LOC103633187 or LOC107548102 or LOC103633187 or LOC100191905 or LOC103633187 or LOC103635713 or LOC103633187 or LOC100282284 or LOC103633187 or LOC100382459 or LOC103633187 or LOC103633271 or LOC103633187 or LOC100273221 or LOC103633187 or LOC100285899 or LOC103633187 or LOC100281950 or LOC103633187 or LOC103628960 or LOC103633187 or AC197758.3_FG004 or LOC103633187 or AC211164.5_FG004 or LOC103633187 or LOC100216632 or LOC103633187 or LOC100272764 or LOC103633187 or LOC100384634 or LOC103633187 or LOC103642084 or LOC103633187 or LOC100280551 or LOC103639570 or LOC100282124 or LOC103639570 or LOC100191217 or LOC103639570 or LOC100192761 or LOC103639570 or LOC103647239 or LOC103639570 or GRMZM2G115209 or LOC103639570 or AC205413.4_FG001 or LOC103639570 or AC230013.2_FG002 or LOC103639570 or LOC103635254 or LOC103639570 or LOC100192603 or LOC103639570 or LOC100279575 or LOC103639570 or LOC103638909 or LOC103639570 or LOC107548102 or LOC103639570 or LOC100191905 or LOC103639570 or LOC103635713 or LOC103639570 or LOC100282284 or LOC103639570 or LOC100382459 or LOC103639570 or LOC103633271 or LOC103639570 or LOC100273221 or LOC103639570 or LOC100285899 or LOC103639570 or LOC100281950 or LOC103639570 or LOC103628960 or LOC103639570 or AC197758.3_FG004 or LOC103639570 or AC211164.5_FG004 or LOC103639570 or LOC100216632 or LOC103639570 or LOC100272764 or LOC103639570 or LOC100384634 or LOC103639570 or LOC103642084 or LOC103639570 or LOC100280551 or LOC100282124 or LOC100191217 or LOC100282124 or LOC100192761 or LOC100282124 or LOC103647239 or LOC100282124 or GRMZM2G115209 or LOC100282124 or AC205413.4_FG001 or LOC100282124 or AC230013.2_FG002 or LOC100282124 or LOC103635254 or LOC100282124 or LOC100192603 or LOC100282124 or LOC100279575 or LOC100282124 or LOC103638909 or LOC100282124 or LOC107548102 or LOC100282124 or LOC100191905 or LOC100282124 or LOC103635713 or LOC100282124 or LOC100282284 or LOC100282124 or LOC100382459 or LOC100282124 or LOC103633271 or LOC100282124 or LOC100273221 or LOC100282124 or LOC100285899 or LOC100282124 or LOC100281950 or LOC100282124 or LOC103628960 or LOC100282124 or AC197758.3_FG004 or LOC100282124 or AC211164.5_FG004 or LOC100282124 or LOC100216632 or LOC100282124 or LOC100272764 or LOC100282124 or LOC100384634 or LOC100282124 or LOC103642084 or LOC100282124 or LOC100280551 or LOC100191217 or LOC100192761 or LOC100191217 or LOC103647239 or LOC100191217 or GRMZM2G115209 or LOC100191217 or AC205413.4_FG001 or LOC100191217 or AC230013.2_FG002 or LOC100191217 or LOC103635254 or LOC100191217 or LOC100192603 or LOC100191217 or LOC100279575 or LOC100191217 or LOC103638909 or LOC100191217 or LOC107548102 or LOC100191217 or LOC100191905 or LOC100191217 or LOC103635713 or LOC100191217 or LOC100282284 or LOC100191217 or LOC100382459 or LOC100191217 or LOC103633271 or LOC100191217 or LOC100273221 or LOC100191217 or LOC100285899 or LOC100191217 or LOC100281950 or LOC100191217 or LOC103628960 or LOC100191217 or AC197758.3_FG004 or LOC100191217 or AC211164.5_FG004 or LOC100191217 or LOC100216632 or LOC100191217 or LOC100272764 or LOC100191217 or LOC100384634 or LOC100191217 or LOC103642084 or LOC100191217 or LOC100280551 or LOC100192761 or LOC103647239 or LOC100192761 or GRMZM2G115209 or LOC100192761 or AC205413.4_FG001 or LOC100192761 or AC230013.2_FG002 or LOC100192761 or LOC103635254 or LOC100192761 or LOC100192603 or LOC100192761 or LOC100279575 or LOC100192761 or LOC103638909 or LOC100192761 or LOC107548102 or LOC100192761 or LOC100191905 or LOC100192761 or LOC103635713 or LOC100192761 or LOC100282284 or LOC100192761 or LOC100382459 or LOC100192761 or LOC103633271 or LOC100192761 or LOC100273221 or LOC100192761 or LOC100285899 or LOC100192761 or LOC100281950 or LOC100192761 or LOC103628960 or LOC100192761 or AC197758.3_FG004 or LOC100192761 or AC211164.5_FG004 or LOC100192761 or LOC100216632 or LOC100192761 or LOC100272764 or LOC100192761 or LOC100384634 or LOC100192761 or LOC103642084 or LOC100192761 or LOC100280551 or LOC103647239 or GRMZM2G115209 or LOC103647239 or AC205413.4_FG001 or LOC103647239 or AC230013.2_FG002 or LOC103647239 or LOC103635254 or LOC103647239 or LOC100192603 or LOC103647239 or LOC100279575 or LOC103647239 or LOC103638909 or LOC103647239 or LOC107548102 or LOC103647239 or LOC100191905 or LOC103647239 or LOC103635713 or LOC103647239 or LOC100282284 or LOC103647239 or LOC100382459 or LOC103647239 or LOC103633271 or LOC103647239 or LOC100273221 or LOC103647239 or LOC100285899 or LOC103647239 or LOC100281950 or LOC103647239 or LOC103628960 or LOC103647239 or AC197758.3_FG004 or LOC103647239 or AC211164.5_FG004 or LOC103647239 or LOC100216632 or LOC103647239 or LOC100272764 or LOC103647239 or LOC100384634 or LOC103647239 or LOC103642084 or LOC103647239 or LOC100280551 or GRMZM2G115209 or AC205413.4_FG001 or GRMZM2G115209 or AC230013.2_FG002 or GRMZM2G115209 or LOC103635254 or GRMZM2G115209 or LOC100192603 or GRMZM2G115209 or LOC100279575 or GRMZM2G115209 or LOC103638909 or GRMZM2G115209 or LOC107548102 or GRMZM2G115209 or LOC100191905 or GRMZM2G115209 or LOC103635713 or GRMZM2G115209 or LOC100282284 or GRMZM2G115209 or LOC100382459 or GRMZM2G115209 or LOC103633271 or GRMZM2G115209 or LOC100273221 or GRMZM2G115209 or LOC100285899 or GRMZM2G115209 or LOC100281950 or GRMZM2G115209 or LOC103628960 or GRMZM2G115209 or AC197758.3_FG004 or GRMZM2G115209 or AC211164.5_FG004 or GRMZM2G115209 or LOC100216632 or GRMZM2G115209 or LOC100272764 or GRMZM2G115209 or LOC100384634 or GRMZM2G115209 or LOC103642084 or GRMZM2G115209 or LOC100280551 or AC205413.4_FG001 or AC230013.2_FG002 or AC205413.4_FG001 or LOC103635254 or AC205413.4_FG001 or LOC100192603 or AC205413.4_FG001 or LOC100279575 or AC205413.4_FG001 or LOC103638909 or AC205413.4_FG001 or LOC107548102 or AC205413.4_FG001 or LOC100191905 or AC205413.4_FG001 or LOC103635713 or AC205413.4_FG001 or LOC100282284 or AC205413.4_FG001 or LOC100382459 or AC205413.4_FG001 or LOC103633271 or AC205413.4_FG001 or LOC100273221 or AC205413.4_FG001 or LOC100285899 or AC205413.4_FG001 or LOC100281950 or AC205413.4_FG001 or LOC103628960 or AC205413.4_FG001 or AC197758.3_FG004 or AC205413.4_FG001 or AC211164.5_FG004 or AC205413.4_FG001 or LOC100216632 or AC205413.4_FG001 or LOC100272764 or AC205413.4_FG001 or LOC100384634 or AC205413.4_FG001 or LOC103642084 or AC205413.4_FG001 or LOC100280551 or AC230013.2_FG002 or LOC103635254 or AC230013.2_FG002 or LOC100192603 or AC230013.2_FG002 or LOC100279575 or AC230013.2_FG002 or LOC103638909 or AC230013.2_FG002 or LOC107548102 or AC230013.2_FG002 or LOC100191905 or AC230013.2_FG002 or LOC103635713 or AC230013.2_FG002 or LOC100282284 or AC230013.2_FG002 or LOC100382459 or AC230013.2_FG002 or LOC103633271 or AC230013.2_FG002 or LOC100273221 or AC230013.2_FG002 or LOC100285899 or AC230013.2_FG002 or LOC100281950 or AC230013.2_FG002 or LOC103628960 or AC230013.2_FG002 or AC197758.3_FG004 or AC230013.2_FG002 or AC211164.5_FG004 or AC230013.2_FG002 or LOC100216632 or AC230013.2_FG002 or LOC100272764 or AC230013.2_FG002 or LOC100384634 or AC230013.2_FG002 or LOC103642084 or AC230013.2_FG002 or LOC100280551 or LOC103635254 or LOC100192603 or LOC103635254 or LOC100279575 or LOC103635254 or LOC103638909 or LOC103635254 or LOC107548102 or LOC103635254 or LOC100191905 or LOC103635254 or LOC103635713 or LOC103635254 or LOC100282284 or LOC103635254 or LOC100382459 or LOC103635254 or LOC103633271 or LOC103635254 or LOC100273221 or LOC103635254 or LOC100285899 or LOC103635254 or LOC100281950 or LOC103635254 or LOC103628960 or LOC103635254 or AC197758.3_FG004 or LOC103635254 or AC211164.5_FG004 or LOC103635254 or LOC100216632 or LOC103635254 or LOC100272764 or LOC103635254 or LOC100384634 or LOC103635254 or LOC103642084 or LOC103635254 or LOC100280551 or LOC100192603 or LOC100279575 or LOC100192603 or LOC103638909 or LOC100192603 or LOC107548102 or LOC100192603 or LOC100191905 or LOC100192603 or LOC103635713 or LOC100192603 or LOC100282284 or LOC100192603 or LOC100382459 or LOC100192603 or LOC103633271 or LOC100192603 or LOC100273221 or LOC100192603 or LOC100285899 or LOC100192603 or LOC100281950 or LOC100192603 or LOC103628960 or LOC100192603 or AC197758.3_FG004 or LOC100192603 or AC211164.5_FG004 or LOC100192603 or LOC100216632 or LOC100192603 or LOC100272764 or LOC100192603 or LOC100384634 or LOC100192603 or LOC103642084 or LOC100192603 or LOC100280551 or LOC100279575 or LOC103638909 or LOC100279575 or LOC107548102 or LOC100279575 or LOC100191905 or LOC100279575 or LOC103635713 or LOC100279575 or LOC100282284 or LOC100279575 or LOC100382459 or LOC100279575 or LOC103633271 or LOC100279575 or LOC100273221 or LOC100279575 or LOC100285899 or LOC100279575 or LOC100281950 or LOC100279575 or LOC103628960 or LOC100279575 or AC197758.3_FG004 or LOC100279575 or AC211164.5_FG004 or LOC100279575 or LOC100216632 or LOC100279575 or LOC100272764 or LOC100279575 or LOC100384634 or LOC100279575 or LOC103642084 or LOC100279575 or LOC100280551 or LOC103638909 or LOC107548102 or LOC103638909 or LOC100191905 or LOC103638909 or LOC103635713 or LOC103638909 or LOC100282284 or LOC103638909 or LOC100382459 or LOC103638909 or LOC103633271 or LOC103638909 or LOC100273221 or LOC103638909 or LOC100285899 or LOC103638909 or LOC100281950 or LOC103638909 or LOC103628960 or LOC103638909 or AC197758.3_FG004 or LOC103638909 or AC211164.5_FG004 or LOC103638909 or LOC100216632 or LOC103638909 or LOC100272764 or LOC103638909 or LOC100384634 or LOC103638909 or LOC103642084 or LOC103638909 or LOC100280551 or LOC107548102 or LOC100191905 or LOC107548102 or LOC103635713 or LOC107548102 or LOC100282284 or LOC107548102 or LOC100382459 or LOC107548102 or LOC103633271 or LOC107548102 or LOC100273221 or LOC107548102 or LOC100285899 or LOC107548102 or LOC100281950 or LOC107548102 or LOC103628960 or LOC107548102 or AC197758.3_FG004 or LOC107548102 or AC211164.5_FG004 or LOC107548102 or LOC100216632 or LOC107548102 or LOC100272764 or LOC107548102 or LOC100384634 or LOC107548102 or LOC103642084 or LOC107548102 or LOC100280551 or LOC100191905 or LOC103635713 or LOC100191905 or LOC100282284 or LOC100191905 or LOC100382459 or LOC100191905 or LOC103633271 or LOC100191905 or LOC100273221 or LOC100191905 or LOC100285899 or LOC100191905 or LOC100281950 or LOC100191905 or LOC103628960 or LOC100191905 or AC197758.3_FG004 or LOC100191905 or AC211164.5_FG004 or LOC100191905 or LOC100216632 or LOC100191905 or LOC100272764 or LOC100191905 or LOC100384634 or LOC100191905 or LOC103642084 or LOC100191905 or LOC100280551 or LOC103635713 or LOC100282284 or LOC103635713 or LOC100382459 or LOC103635713 or LOC103633271 or LOC103635713 or LOC100273221 or LOC103635713 or LOC100285899 or LOC103635713 or LOC100281950 or LOC103635713 or LOC103628960 or LOC103635713 or AC197758.3_FG004 or LOC103635713 or AC211164.5_FG004 or LOC103635713 or LOC100216632 or LOC103635713 or LOC100272764 or LOC103635713 or LOC100384634 or LOC103635713 or LOC103642084 or LOC103635713 or LOC100280551 or LOC100282284 or LOC100382459 or LOC100282284 or LOC103633271 or LOC100282284 or LOC100273221 or LOC100282284 or LOC100285899 or LOC100282284 or LOC100281950 or LOC100282284 or LOC103628960 or LOC100282284 or AC197758.3_FG004 or LOC100282284 or AC211164.5_FG004 or LOC100282284 or LOC100216632 or LOC100282284 or LOC100272764 or LOC100282284 or LOC100384634 or LOC100282284 or LOC103642084 or LOC100282284 or LOC100280551 or LOC100382459 or LOC103633271 or LOC100382459 or LOC100273221 or LOC100382459 or LOC100285899 or LOC100382459 or LOC100281950 or LOC100382459 or LOC103628960 or LOC100382459 or AC197758.3_FG004 or LOC100382459 or AC211164.5_FG004 or LOC100382459 or LOC100216632 or LOC100382459 or LOC100272764 or LOC100382459 or LOC100384634 or LOC100382459 or LOC103642084 or LOC100382459 or LOC100280551 or LOC103633271 or LOC100273221 or LOC103633271 or LOC100285899 or LOC103633271 or LOC100281950 or LOC103633271 or LOC103628960 or LOC103633271 or AC197758.3_FG004 or LOC103633271 or AC211164.5_FG004 or LOC103633271 or LOC100216632 or LOC103633271 or LOC100272764 or LOC103633271 or LOC100384634 or LOC103633271 or LOC103642084 or LOC103633271 or LOC100280551 or LOC100273221 or LOC100285899 or LOC100273221 or LOC100281950 or LOC100273221 or LOC103628960 or LOC100273221 or AC197758.3_FG004 or LOC100273221 or AC211164.5_FG004 or LOC100273221 or LOC100216632 or LOC100273221 or LOC100272764 or LOC100273221 or LOC100384634 or LOC100273221 or LOC103642084 or LOC100273221 or LOC100280551 or LOC100285899 or LOC100281950 or LOC100285899 or LOC103628960 or LOC100285899 or AC197758.3_FG004 or LOC100285899 or AC211164.5_FG004 or LOC100285899 or LOC100216632 or LOC100285899 or LOC100272764 or LOC100285899 or LOC100384634 or LOC100285899 or LOC103642084 or LOC100285899 or LOC100280551 or LOC100281950 or LOC103628960 or LOC100281950 or AC197758.3_FG004 or LOC100281950 or AC211164.5_FG004 or LOC100281950 or LOC100216632 or LOC100281950 or LOC100272764 or LOC100281950 or LOC100384634 or LOC100281950 or LOC103642084 or LOC100281950 or LOC100280551 or LOC103628960 or AC197758.3_FG004 or LOC103628960 or AC211164.5_FG004 or LOC103628960 or LOC100216632 or LOC103628960 or LOC100272764 or LOC103628960 or LOC100384634 or LOC103628960 or LOC103642084 or LOC103628960 or LOC100280551 or AC197758.3_FG004 or AC211164.5_FG004 or AC197758.3_FG004 or LOC100216632 or AC197758.3_FG004 or LOC100272764 or AC197758.3_FG004 or LOC100384634 or AC197758.3_FG004 or LOC103642084 or AC197758.3_FG004 or LOC100280551 or AC211164.5_FG004 or LOC100216632 or AC211164.5_FG004 or LOC100272764 or AC211164.5_FG004 or LOC100384634 or AC211164.5_FG004 or LOC103642084 or AC211164.5_FG004 or LOC100280551 or LOC100216632 or LOC100272764 or LOC100216632 or LOC100384634 or LOC100216632 or LOC103642084 or LOC100216632 or LOC100280551 or LOC100272764 or LOC100384634 or LOC100272764 or LOC103642084 or LOC100272764 or LOC100280551 or LOC100384634 or LOC103642084 or LOC100384634 or LOC100280551 or LOC103642084 or LOC100280551 | -